Phenylalanine metabolism in Escherichia coli
Subsystem of Escherichia coli (bioasp/precursor), a genome-scale metabolic model of Escherichia coli. It holds 3 reactions.
The model file names no subsystems; reactions are grouped by the subsystem or pathway that their identifiers have in BiGG, VMH, KEGG or MetaCyc, so a group may be only a fragment of its pathway.

1. phenylacetate&mdash;CoA ligase
   phenylacetate + coenzyme A => phenylacetyl-CoA  (NA)

2. phenylalanine transaminase
   keto-phenylpyruvate => L-phenylalanine  (NA)

3. _2,3-dehydroadipyl-CoA hydratase
   2,3-dehydroadipyl-CoA => 3-hydroxyadipyl-CoA  (NA)